One subsystem of iGC535_Methane (abzuniga22/gem3), a genome-scale metabolic model of Nitrosomonas europaea: 3 reactions and 3 genes.

reaction | equation | compartment | EC | gene rule | PMID
5,10-methylenetetrahydrofolate reductase (NADH) | 2 H+ + 5,10-Methylenetetrahydrofolate + Nicotinamide adenine dinucleotide - reduced => 5-Methyltetrahydrofolate + Nicotinamide adenine dinucleotide | cytosol | 1.5.1.20 | ALW85_RS03460 | -
Tetrahydrofolate aminomethyltransferase | H2O + 5,10-Methenyltetrahydrofolate => H+ + 5-Formyltetrahydrofolate | cytosol | 2.1.2.10 | ALW85_RS03190 | -
Glycolaldehyde dehydrogenase | Glycolaldehyde + H2O + Nicotinamide adenine dinucleotide => 2 H+ + Nicotinamide adenine dinucleotide - reduced + Glycolate | cytosol | 1.2.1.21 | ALW85_RS10410 | -

Subsystem: Folate Metabolism